A KEGG organism pathway
Organism: Pseudomonas aeruginosa PA38182 (Prokaryotes > Bacteria > other Gammaproteobacteria > Pseudomonas)
Genes are placed on KEGG's reference pathway by orthology. The organism may not use every step.
Only part of this genome's gene assignments is listed here.

Reaction sequence 1:
1) D-Fructose 6-phosphate <=> D-Mannose 6-phosphate. D-Mannose 6-phosphate <=> D-Fructose 6-phosphate (R00772, EC 5.3.1.8). Catalysed by mannose-1-phosphate guanylyltransferase / mannose-6-phosphate isomerase: pslB (BN889_02434), algA (BN889_03922), wbpW (BN889_06059).
2) D-Mannose 6-phosphate <=> D-Mannose 1-phosphate (R01818, EC 5.4.2.8). Catalysed by phosphomannomutase / phosphoglucomutase: algC (BN889_05902).
3) D-Mannose 1-phosphate => GDP-mannose. GTP + D-Mannose 1-phosphate <=> Diphosphate + GDP-mannose (R00885, EC 2.7.7.13). Catalysed by mannose-1-phosphate guanylyltransferase / mannose-6-phosphate isomerase: pslB, algA, wbpW.

Reaction sequence 2:
1) GDP-mannose => GDP-4-dehydro-6-deoxy-D-mannose. GDP-mannose <=> GDP-4-dehydro-6-deoxy-D-mannose + H2O (R00888, EC 4.2.1.47). Catalysed by GDPmannose 4,6-dehydratase: gmd (BN889_06060).
2) GDP-4-dehydro-6-deoxy-D-mannose <=> GDP-6-deoxy-D-mannose. GDP-6-deoxy-D-mannose + NAD+ <=> GDP-4-dehydro-6-deoxy-D-mannose + NADH + H+ (R03397, EC 1.1.1.281). Catalysed by GDP-4-dehydro-6-deoxy-D-mannose reductase: rmd (BN889_06061). Alternatively: GDP-6-deoxy-D-mannose + NADP+ <=> GDP-4-dehydro-6-deoxy-D-mannose + NADPH + H+ (R03399, EC 1.1.1.281). Catalysed by GDP-4-dehydro-6-deoxy-D-mannose reductase: rmd.

Further reactions:
- D-Fructose => D-Fructose 6-phosphate. ATP + D-Fructose <=> ADP + D-Fructose 6-phosphate (R00760, EC 2.7.1.4). Catalysed by fructokinase: mtlZ (BN889_02565).
- D-Fructose 1,6-bisphosphate => D-Fructose 6-phosphate. D-Fructose 1,6-bisphosphate + H2O <=> D-Fructose 6-phosphate + Orthophosphate (R00762, EC 3.1.3.11). Catalysed by fructose-1,6-bisphosphatase I: fbp (BN889_05677).
- D-Fructose 1,6-bisphosphate <=> D-Glyceraldehyde 3-phosphate. D-Fructose 1,6-bisphosphate <=> Glycerone phosphate + D-Glyceraldehyde 3-phosphate (R01068, EC 4.1.2.13). Catalysed by fructose-bisphosphate aldolase, class II: fda (BN889_00640).
- D-Glyceraldehyde 3-phosphate <=> Glycerone phosphate (R01015, EC 5.3.1.1). Catalysed by triosephosphate isomerase (TIM): tpiA (BN889_05287).
- D-Fructose 1-phosphate <=> Glycerone phosphate + D-Glyceraldehyde (R02568, EC 4.1.2.13). Catalysed by fructose-bisphosphate aldolase, class II: fda.
- D-Fructose 1-phosphate => D-Fructose 1,6-bisphosphate. ATP + D-Fructose 1-phosphate <=> ADP + D-Fructose 1,6-bisphosphate (R13203, EC 2.7.1.56). Catalysed by 1-phosphofructokinase: pfkB_1 (BN889_03933).
- D-Fructose => D-Fructose 1-phosphate. Protein N(pi)-phospho-L-histidine + D-Fructose <=> Protein histidine + D-Fructose 1-phosphate (R03232, EC 2.7.1.202). Catalysed by fructose PTS system EIIBC or EIIC component: fruA (BN889_03932).
- GDP-mannose => GDP-D-mannuronate. GDP-mannose + H2O + 2 NAD+ <=> GDP-D-mannuronate + 2 NADH + 2 H+ (R00880, EC 1.1.1.132). Catalysed by GDP-mannose 6-dehydrogenase: algD (BN889_03910).
- GDP-D-mannuronate => (beta-D-Mannuronate)n. GDP-D-mannuronate + (beta-D-Mannuronate)n <=> (beta-D-Mannuronate)n + GDP (R08692, EC 2.4.1.33). Catalysed by mannuronan synthase: BN889_03911; mannuronan synthase: alg44_1 (BN889_03912).
- (beta-D-Mannuronate)n <=> (Alginate)n (R08693, EC 5.1.3.37). Catalysed by mannuronan 5-epimerase: algG (BN889_03916).
- (Alginate)n <=> Oligouronide with 4-deoxy-alpha-L-erythro-hex-4-enopyranuronosyl group (R03706, EC 4.2.2.3). Catalysed by poly(beta-D-mannuronate) lyase: algL (BN889_03918).
- L-Fuculose 1-phosphate => (S)-Lactaldehyde + Glycerone phosphate. L-Fuculose 1-phosphate <=> Glycerone phosphate + (S)-Lactaldehyde (R02262, EC 4.1.2.17). Catalysed by L-fuculose-phosphate aldolase: BN889_00272.
- Mannitol <=> D-Fructose. Mannitol + NAD+ <=> D-Fructose + NADH + H+ (R00868, EC 1.1.1.67). Catalysed by mannitol 2-dehydrogenase: mtlD_3 (BN889_02562).

Name of this pathway: Fructose and mannose metabolism - Pseudomonas aeruginosa PA38182
KEGG pathway paeu00051
Class: Metabolism > Carbohydrate metabolism

Modules complete in this genome:
- GDP-Man biosynthesis, Fru-6P => GDP-Man (M01000)
- GDP-D-Rha biosynthesis, GDP-Man => GDP-D-Rha (M01018)
